One subsystem of EintestinalisATCC50506 (maureencarey/paradigm), a genome-scale metabolic model of an organism or community that the file does not name: 3 reactions and 1 gene.
The model file names no subsystems; reactions are grouped by the subsystem or pathway that their identifiers have in BiGG, VMH, KEGG or MetaCyc, so a group may be only a fragment of its pathway.

1. Coniferonic acid:CoA ligase (AMP-forming)
   ATP + Coniferonic acid (18:4(5Z,9Z,12Z,15Z)) + CoA -> AMP + Coniferonyl-coa + H+ + Diphosphate  (cytosol)
   Genes: Eint_100850-t26_1-p1

2. Fatty acid  CoA ligase  tetradecenoate, EC 6.2.1.3
   ATP + CoA + Tetradecenoate (n-C14:1) -> AMP + Diphosphate + Tetradecenoyl-CoA (n-C14:1CoA)  (cytosol)
   Genes: Eint_100850-t26_1-p1

3. Pinolenic acid:CoA ligase (AMP-forming)
   ATP + CoA + Pinolenic acid (18:3(5Z,9Z,12Z)) -> AMP + Pinolenyl-coa + Diphosphate  (cytosol)
   Genes: Eint_100850-t26_1-p1

Subsystem: Fatty Acid Metabolism